Glutamate metabolism in Escherichia coli PA41
Subsystem of AGORA2 Escherichia coli PA41, a genome-scale metabolic model of Escherichia coli PA41, version 2.01. It holds 10 reactions and 17 genes.

1. glutamate racemase, EC 5.1.1.3
   D-Glutamate <=> L-glutamate  (cytosol)
   Genes: 1005509.3.4847.peg

2. 4-aminobutyrate transaminase, EC 2.6.1.19
   4-Aminobutanoate + 2-Oxoglutarate <=> L-glutamate + Succinic semialdehyde  (cytosol)
   Genes: BF00_RS16595 or BF00_RS09230

3. L-Alanine Transaminase, EC 2.6.1.2
   2-Oxoglutarate + L-alanine <=> L-glutamate + Pyruvate  (cytosol)
   Genes: 1005509.3.3015.peg

4. Glutamine Synthetase, EC 6.3.1.2
   ATP + L-glutamate + Ammonium => ADP + L-glutamine + H+ + phosphate  (cytosol)
   Genes: 1005509.3.4732_18.peg

5. glutaminase, EC 1.4.1.13, 1.4.7.1, 3.5.1.2, 3.5.1.38, 4.3.3.6, 6.3.4.2, 6.3.5.2, 6.3.5.4, 6.3.5.5
   L-glutamine + H2O => L-glutamate + Ammonium  (cytosol)
   Genes: 1005509.3.2039.peg or 1005509.3.637.peg

6. Glutamate Decarboxylase, EC 4.1.1.15
   L-glutamate + H+ => 4-Aminobutanoate + CO2  (cytosol)
   Genes: BF00_RS05035 or BF00_RS15900 or BF00_RS15910 or BF00_RS05030

7. L-Glutamate:NADP+ oxidoreductase (transaminating), EC 1.4.1.13
   2 L-glutamate + NADP+ <=> 2-Oxoglutarate + L-glutamine + H+ + NADPH  (cytosol)
   Genes: (BF00_RS06510 or BF00_RS09365) and BF00_RS06515

8. glutamate synthase (NADH2), EC 1.4.1.13
   2-Oxoglutarate + L-glutamine + H+ + NADH => 2 L-glutamate + NAD+  (cytosol)
   Genes: 1005509.3.4020_1.peg or 1005509.3.4021_2.peg

9. 1-pyrroline-5-carboxylate dehydrogenase, EC 1.5.1.12
   1-Pyrroline-5-carboxylate + 2 H2O + NAD+ => L-glutamate + H+ + NADH  (cytosol)
   Genes: BF00_RS19435

10. 1-pyrroline-5-carboxylate dehydrogenase, EC 1.5.1.12
   L-Glutamate 5-semialdehyde + H2O + NAD+ => L-glutamate + 2 H+ + NADH  (cytosol)
   Genes: BF00_RS19435